Riboflavin metabolism in an organism or community that the file does not name
Subsystem of unknown_taxon_SEED_model (freiburgermsu/CommScores), a genome-scale metabolic model of an organism or community that the file does not name. It holds 10 reactions and 12 genes.
The model file names no subsystems; reactions are grouped by the subsystem or pathway that their identifiers have in BiGG, VMH, KEGG or MetaCyc, so a group may be only a fragment of its pathway.

1. D ribulose 5 phosphate formate lyase L 3 4 dihydroxybutan 2 one 4 phosphate forming (rxn05040_c0), EC 4.1.99.12
   D-Ribulose5-phosphate => Formate + H+ + 3-4-dihydroxy-2-butanone4-phosphate  (cytosol)
   Genes: PAg3_S12_assembly.RAST.CDS.2815 or PAg3_S12_assembly.RAST.CDS.2815_mRNA

2. 5 amino 6 D ribitylaminouracil butanedionetransferase (rxn03080_c0), EC 2.5.1.78
   4--1-D-Ribitylamino-5-aminouracil + 3-4-dihydroxy-2-butanone4-phosphate => 2 H2O + Phosphate + H+ + 6-7-Dimethyl-8--1-D-ribityllumazine  (cytosol)
   Genes: PAg3_S12_assembly.RAST.CDS.3178 or PAg3_S12_assembly.RAST.CDS.3178_mRNA

3. 6 7 Dimethyl 8 1 D ribityllumazine 6 7 dimethyl 8 1 D ribityllumazine 2 3 butanediyltransferase (rxn00048_c0), EC 2.5.1.9
   H+ + 2 6-7-Dimethyl-8--1-D-ribityllumazine => Riboflavin + 4--1-D-Ribitylamino-5-aminouracil  (cytosol)
   Genes: PAg3_S12_assembly.RAST.CDS.700 or PAg3_S12_assembly.RAST.CDS.700_mRNA

4. ATP:riboflavin 5'-phosphotransferase (rxn00392_c0), EC 2.7.1.26
   ATP + Riboflavin <=> ADP + FMN + H+  (cytosol)
   Genes: PAg3_S12_assembly.RAST.CDS.1218

5. ATP:FMN adenylyltransferase (rxn00122_c0), EC 2.7.7.2
   ATP + FMN => PPi + FAD  (cytosol)
   Genes: PAg3_S12_assembly.RAST.CDS.1218

6. GTP 7 8 8 9 dihydrolase diphosphate forming (rxn00300_c0), EC 3.5.4.25
   3 H2O + GTP => PPi + Formate + 3 H+ + 2,5-Diamino-6-(5'-phosphoribosylamino)-4-pyrimidineone  (cytosol)
   Genes: PAg3_S12_assembly.RAST.CDS.356 or PAg3_S12_assembly.RAST.CDS.356_mRNA

7. 2 5 Diamino 6 hydroxy 4 5 phosphoribosylamino pyrimidine 2 aminohydrolase (rxn02475_c0), EC 3.5.4.26
   H2O + H+ + 2,5-Diamino-6-(5'-phosphoribosylamino)-4-pyrimidineone => NH3 + 5-Amino-6--5-phosphoribosylaminouracil  (cytosol)
   Genes: PAg3_S12_assembly.RAST.CDS.3179

8. 5-amino-6-(5-phosphoribitylamino)uracil:NADP+ 1'-oxidoreductase (rxn02474_c0), EC 1.1.1.193
   NADP + 5-Amino-6--5-phosphoribitylaminouracil <=> NADPH + H+ + 5-Amino-6--5-phosphoribosylaminouracil  (cytosol)
   Genes: PAg3_S12_assembly.RAST.CDS.3179

9. 2,5-diamino-6-ribitylamino-4(3H)-pyrimidinone 5'-phosphate deaminase (rxn10506_c0), EC 3.5.4.-
   H2O + H+ + 2,5-diamino-6-ribitylamino-4(3H)-pyrimidinone 5'-phosphate => NH3 + 5-Amino-6--5-phosphoribitylaminouracil  (cytosol)
   Genes: PAg3_S12_assembly.RAST.CDS.3179

10. pyrimidine phosphatase (rxn05039_c0), EC 3.1.3.-, 3.1.3.104
   H2O + 5-Amino-6--5-phosphoribitylaminouracil => Phosphate + 4--1-D-Ribitylamino-5-aminouracil  (cytosol)
   Genes: PAg3_S12_assembly.RAST.CDS.3611 or PAg3_S12_assembly.RAST.CDS.3611_mRNA

Genes: PAg3_S12_assembly.RAST.CDS.2815, PAg3_S12_assembly.RAST.CDS.2815_mRNA, PAg3_S12_assembly.RAST.CDS.356, PAg3_S12_assembly.RAST.CDS.356_mRNA, PAg3_S12_assembly.RAST.CDS.3611, PAg3_S12_assembly.RAST.CDS.3611_mRNA, PAg3_S12_assembly.RAST.CDS.1218, PAg3_S12_assembly.RAST.CDS.3178, PAg3_S12_assembly.RAST.CDS.3178_mRNA, PAg3_S12_assembly.RAST.CDS.700, PAg3_S12_assembly.RAST.CDS.700_mRNA, PAg3_S12_assembly.RAST.CDS.3179